molybdenum cofactor biosynthesis in Slackia heliotrinireducens
Subsystem of 84110.0 (lanl/friendlyNets), a genome-scale metabolic model of Slackia heliotrinireducens. It holds 7 reactions and 9 genes.
The model file names no subsystems; reactions are grouped by the subsystem or pathway that their identifiers have in BiGG, VMH, KEGG or MetaCyc, so a group may be only a fragment of its pathway.

1. adenylyltransferase and sulfurtransferase MOCS3, EC 2.7.7.80
   Carboxyadenylated-MPT-synthases + PPi → MPT-Synthases + ATP  (cytosol)
   Genes: VEH02820.1

2. thiocarboxylated molybdopterin synthase:cyclic pyranopterin monophosphate sulfurtransferase, EC 2.8.1.12
   Molybdopterin + 2 MPT-Synthases → H2O + 8-amino-2,12,12-trihydroxy-4,4a,5a,6,9,10,11,11a,12,12a-decahydro-[1,3,2]dioxaphosphinino[4',5':5,6]pyrano[3,2-g]pteridine 2-oxide + 2 Thiocarboxylated-MPT-synthases  (cytosol)
   Genes: VEH02345.1

3. rxn41896_c0, EC 2.8.1.12
   8-amino-2,12,12-trihydroxy-4,4a,5a,6,9,10,11,11a,12,12a-decahydro-[1,3,2]dioxaphosphinino[4',5':5,6]pyrano[3,2-g]pteridine 2-oxide + 2 Thiocarboxylated-MPT-synthases + H2O ⇌ Molybdopterin + 2 C-terminal Gly-Gly residue + 4 H+  (cytosol)
   Genes: VEH02345.1

4. ATP:molybdopterin adenylyltransferase, EC 2.7.7.75
   ATP + Molybdopterin ⇌ PPi + 5'-O-{[({[(5aR,8R,9aR)-2-amino-4-oxo-6-sulfanyl-7-sulfido-3,5,5a,8,9a,10-hexahydro-4H-pyrano[3,2-g]pteridin-8-yl]methoxy}phosphinato)oxy]phosphinato}adenosine  (cytosol)
   Genes: VEG98672.1

5. adenylyl-molybdopterin:molybdate molybdate transferase (AMP-forming), EC 2.10.1.1
   Molybdate + 5'-O-{[({[(5aR,8R,9aR)-2-amino-4-oxo-6-sulfanyl-7-sulfido-3,5,5a,8,9a,10-hexahydro-4H-pyrano[3,2-g]pteridin-8-yl]methoxy}phosphinato)oxy]phosphinato}adenosine + H+ → Mo-molybdopterin + H2O + AMP  (cytosol)
   Genes: VEH03188.1 or VEG98673.1 or VEH02802.1 or VEH02800.1

6. rxn45996_c0, EC 4.6.1.17
   H2O + (8S)-3',8-cyclo-7,8-dihydroguanosine 5'-triphosphate ⇌ PPi + 8-amino-2,12,12-trihydroxy-4,4a,5a,6,9,10,11,11a,12,12a-decahydro-[1,3,2]dioxaphosphinino[4',5':5,6]pyrano[3,2-g]pteridine 2-oxide  (cytosol)
   Genes: VEG98669.1

7. rxn45425_c0, EC 4.1.99.22
   A(H2) + S-Adenosyl-L-methionine + GTP ⇌ 5'-Deoxyadenosine + an oxidized electron carrier + (8S)-3',8-cyclo-7,8-dihydroguanosine 5'-triphosphate + L-Methionine + H+  (cytosol)
   Genes: VEG98668.1

Genes: VEH02345.1, VEH02820.1, VEG98668.1, VEG98669.1, VEH03188.1, VEG98673.1, VEH02802.1, VEH02800.1, VEG98672.1